Pyruvate metabolism in Helicobacter pylori CPY3281
Subsystem of AGORA2 Helicobacter pylori CPY3281, a genome-scale metabolic model of Helicobacter pylori CPY3281, version 2.01. It holds 10 reactions and 18 genes.
Reactions are grouped by the subsystem they have in other AGORA2 strains.

- Acetyl-CoA + Carboxybiotin-carboxyl-carrier protein → Holocarboxylase (biotin covalent bound to Lys residue of apoC) + Malonyl-CoA in the cytoplasm. Acetyl-CoA:carbon-dioxide ligase (ADP-forming) (EC 6.4.1.2), encoded by DV60_RS05850 and DV60_RS07760.
- Acetate + ATP ⇌ Acetyl phosphate + ADP in the cytoplasm. acetate kinase (EC 2.7.2.1), encoded by DV60_RS07520 or WP_000404844.1.
- Acetyl-CoA + phosphate ⇌ Acetyl phosphate + CoA in the cytoplasm. phosphotransacetylase (EC 2.3.1.8), encoded by WP_001869568.1 or DV60_RS07525.
- Acyl coenzyme A + H2O ⇌ R total + CoA + 2 H+ in the cytoplasm. Acyl-CoA hydrolase, encoded by DV60_RS07465.
- (R)-Acetoin ⇌ (S)-Acetoin in the cytoplasm. (R)-Acetoin racemase, encoded by WP_000861461.1 or DV60_RS09815.
- NAD+ + (S)-2-Hydroxyglutarate ⇌ 2-Oxoglutarate + H+ + NADH in the cytoplasm. (S)-alpha-hydroxyglutarate dehydrogenase, encoded by DV60_RS03295 or WP_000285155.1.
- D-Glyceraldehyde + H+ + NADH ⇌ Glycerol + NAD+ in the cytoplasm. alcohol dehydrogenase (glycerol) (EC 1.1.1.1), encoded by DV60_RS05110.
- H2O + (R)-S-lactoylglutathionate(1-) → Reduced glutathione + H+ + D-lactate in the cytoplasm. Hydroxyacylglutathione Hydrolase (EC 3.1.2.6), encoded by DV60_RS07090.
- Acetyl-CoA + CO2 + Reduced ferredoxin ⇌ CoA + Oxidized ferredoxin + H+ + Pyruvate in the cytoplasm. Pyruvate-flavodoxin oxidoreductase (EC 1.2.7.-) (EC 1.2.7.1), encoded by DV60_RS05085 or DV60_RS05070 or DV60_RS05075 or DV60_RS05080.
- 2-Oxobutanoate + H+ + Pyruvate → (S)-2-Aceto-2-hydroxybutanoate + CO2 in the cytoplasm. 2-aceto-2-hydroxybutanoate synthase (EC 2.2.1.6), encoded by WP_000751322.1.